quinate degradation I in an organism or community that the file does not name
Subsystem of GCA_900200035.1 (dienerlab/2026_strain_course), a genome-scale metabolic model of an organism or community that the file does not name. It holds 5 reactions and 5 genes.

- Quinate + Pyrroloquinoline-quinone => 5-Dehydroquinate + PQQH2 in the cytosol. Quinate:pyrroloquinoline-quinone 3-oxidoreductase (EC 1.1.5.8), encoded by FZTC01000014_1_283 or FZTC01000019_1_134 or FZTC01000019_1_684.
- 5-Dehydroquinate => H2O + 3-Dehydroshikimate in the cytosol. 3-Dehydroquinate hydro-lyase (EC 4.2.1.10), encoded by FZTC01000014_1_225.
- 3-Dehydroshikimate => H2O + Protocatechuate in the cytosol. 3-Dehydroshikimate hydro-lyase (EC 4.2.1.118), encoded by FZTC01000019_1_730.
- Pyrroloquinoline-quinone + Shikimate => 3-Dehydroshikimate + PQQH2 in the cytosol. Shikimate:pyrroloquinoline-quinone 3-oxidoreductase (EC 1.1.5.8), encoded by FZTC01000014_1_283 or FZTC01000019_1_134 or FZTC01000019_1_684.
- Quinate + C15602 => 5-Dehydroquinate + Reduced quinone in the cytosol. quinate:quinone 3-oxidoreductase (EC 1.1.5.8), encoded by FZTC01000014_1_283 or FZTC01000019_1_134 or FZTC01000019_1_684.

Genes: FZTC01000019_1_730, FZTC01000014_1_283, FZTC01000019_1_134, FZTC01000019_1_684, FZTC01000014_1_225